One subsystem of AGORA2 Salmonella enterica subsp enterica serovar Enteritidis str CDC 2010K 1565, a genome-scale metabolic model of Salmonella enterica subsp enterica serovar Enteritidis str CDC 2010K 1565, version 2.01: 14 reactions and 17 genes.

reaction | equation | compartment | EC | gene rule | PMID
3-Hydroxyphenylacetate,NADH:oxygen oxidoreductase (3-hydroxylating) | 3-Hydroxyphenylacetate + H+ + NADH + O2 → (3,4-dihydroxyphenyl)acetate + H2O + NAD+ | cytosol | 1.14.13.3 | SEEE1565_RS27190 | -
3,4-dihydroxyphenylacetate 2,3-dioxygenase | (3,4-dihydroxyphenyl)acetate + O2 → 5-Carboxymethyl-2-hydroxymuconate semialdehyde + H+ | cytosol | 1.13.11.15 | SEEE1565_RS27170 | -
4 carboxy 2 hydroxymuconate 6 semialdehyde dehydrogenase | 5-Carboxymethyl-2-hydroxymuconate semialdehyde + H2O + NAD+ → 5-Carboxymethyl-2-hydroxymuconate + 2 H+ + NADH | cytosol | 1.1.1.312 | SEEE1565_RS27175 | -
5 carboxymethyl 2 hydroxymuconate delta isomerase | 5-Carboxymethyl-2-hydroxymuconate ⇌ 5-Carboxy-2-oxohept-3-enedioate | cytosol | 5.3.3.10 | SEEE1565_RS27165 | -
5 carboxy 2 oxohept 3 enedioate decarboxylation | 5-Carboxy-2-oxohept-3-enedioate + H+ → 2-Hydroxyhepta-2-4-dienedioate + CO2 | cytosol | 4.1.1.68 | SEEE1565_RS27180 | -
2-hydroxyhepta-2,4-diene-1,7-dioate isomerase | 2-Hydroxyhepta-2-4-dienedioate ⇌ 2-Oxohept-3-ene-1,7-dioate | cytosol | 4.1.1.68 | SEEE1565_RS27180 | -
2-oxo-hept-3-ene-1,7-dioate hydratase | 2-Oxohept-3-ene-1,7-dioate + H2O → 2,4-Dihydroxyhept-2-enedioate | cytosol | 4.2.1.- | SEEE1565_RS27160 | -
2,4-dihydroxyhept-2-ene-1,7-dioic acid aldolase | 2,4-Dihydroxyhept-2-enedioate → Pyruvate + Succinic semialdehyde | cytosol | 4.1.2.52 | SEEE1565_RS27155 | -
4-hydroxyphenylacetate,nadh[c]:oxygen oxidoreductase (3-hydroxylating) | 4-hydroxyphenylacetate + H+ + NADH + O2 → (3,4-dihydroxyphenyl)acetate + H2O + NAD+ | cytosol | 1.14.13.3 | SEEE1565_RS27190 | -
Arogenate dehydrogenase (NAD+) | L-Arogenate + NAD+ ⇌ CO2 + NADH + L-tyrosine | cytosol | 1.3.1.43 | 886719.3.4102_10_23.peg | -
2-iminoacetate synthase | S-Adenosyl-L-methionine + NADPH + L-tyrosine ⇌ 5-Deoxyadenosine + H+ + Iminoglycine + L-methionine + NADP+ + p-Cresol | cytosol | - | 886719.3.3242.peg | -
Tyrosine Transaminase | 2-Oxoglutarate + L-tyrosine ⇌ 3-(4-hydroxyphenyl)pyruvate + L-glutamate | cytosol | 2.6.1.1, 2.6.1.5, 2.6.1.57, 2.6.1.9 | 886719.3.1816_21.peg or 886719.3.3136_16.peg or 886719.3.3899_21.peg or 886719.3.391_20.peg or 886719.3.3995_21.peg or 886719.3.757_21.peg or 886719.3.827_21.peg | -
prephenate dehydrogenase | NAD+ + Prephenate → 3-(4-hydroxyphenyl)pyruvate + CO2 + NADH | cytosol | 1.3.1.12 | 886719.3.4102_10_23.peg | -
PrephenateNADP+ oxidoreductase(decarboxylating) | NADP+ + Prephenate → 3-(4-hydroxyphenyl)pyruvate + CO2 + NADPH | cytosol | 1.3.1.13 | SEEE1565_RS43020 | -

Genes: 886719.3.3242.peg, SEEE1565_RS27190, SEEE1565_RS27175, SEEE1565_RS27180, SEEE1565_RS27165, SEEE1565_RS27155, SEEE1565_RS27170, 886719.3.4102_10_23.peg, SEEE1565_RS27160, SEEE1565_RS43020, 886719.3.1816_21.peg, 886719.3.3136_16.peg, 886719.3.3899_21.peg, 886719.3.391_20.peg, 886719.3.3995_21.peg, 886719.3.757_21.peg, 886719.3.827_21.peg

Subsystem: Tyrosine metabolism